Lysine degradation in an organism or community that the file does not name
Subsystem of bin2.mdl (vicru93/Community-scale-metabolic-modelling-in-AD), a genome-scale metabolic model of an organism or community that the file does not name. It holds 5 reactions and 12 genes.
The model file names no subsystems; reactions are grouped by the subsystem or pathway that their identifiers have in BiGG, VMH, KEGG or MetaCyc, so a group may be only a fragment of its pathway.

reaction | equation | compartment | EC | gene rule | PMID
rxn00322_c0: L-lysine carboxy-lyase (cadaverine-forming) | L-Lysine + H+ -> CO2 + Cadaverine | cytosol | 4.1.1.18 | bin2_IDBA_re-assembly_contigs.fa_assembly.RAST.CDS.2133 and bin2_IDBA_re-assembly_contigs.fa_assembly.RAST.CDS.2118 and bin2_IDBA_re-assembly_contigs.fa_assembly.RAST.CDS.1829 | -
rxn00321_c0: L-Lysine 2,3-aminomutase | L-Lysine <-> L-beta-Lysine | cytosol | 5.4.3.2 | bin2_IDBA_re-assembly_contigs.fa_assembly.RAST.CDS.2770_mRNA and bin2_IDBA_re-assembly_contigs.fa_assembly.RAST.CDS.2770 | -
rxn02344_c0: (3S)-3,6-Diaminohexanoate 5,6-aminomutase | L-beta-Lysine <-> (3S,5S)-3,5-Diaminocaproate | cytosol | 5.4.3.3 | bin2_IDBA_re-assembly_contigs.fa_assembly.RAST.CDS.411 | -
rxn00994_c0: Butanoyl-CoA:acetoacetate CoA-transferase | Butyrate + Acetoacetyl-CoA -> Butyryl-CoA + Acetoacetate | cytosol | 2.8.3.9 | (bin2_IDBA_re-assembly_contigs.fa_assembly.RAST.CDS.347 and bin2_IDBA_re-assembly_contigs.fa_assembly.RAST.CDS.347_mRNA) or (bin2_IDBA_re-assembly_contigs.fa_assembly.RAST.CDS.648 and bin2_IDBA_re-assembly_contigs.fa_assembly.RAST.CDS.346 and bin2_IDBA_re-assembly_contigs.fa_assembly.RAST.CDS.648_mRNA and bin2_IDBA_re-assembly_contigs.fa_assembly.RAST.CDS.346_mRNA) | -
rxn02916_c0: 6-Amino-2-oxohexanoate cyclation | 2-Oxo-6-aminocaproate -> H2O + H+ + delta1-Piperideine-2-carboxylate | cytosol | - | - | -

Genes: bin2_IDBA_re-assembly_contigs.fa_assembly.RAST.CDS.2133, bin2_IDBA_re-assembly_contigs.fa_assembly.RAST.CDS.2118, bin2_IDBA_re-assembly_contigs.fa_assembly.RAST.CDS.1829, bin2_IDBA_re-assembly_contigs.fa_assembly.RAST.CDS.2770_mRNA, bin2_IDBA_re-assembly_contigs.fa_assembly.RAST.CDS.2770, bin2_IDBA_re-assembly_contigs.fa_assembly.RAST.CDS.347, bin2_IDBA_re-assembly_contigs.fa_assembly.RAST.CDS.347_mRNA, bin2_IDBA_re-assembly_contigs.fa_assembly.RAST.CDS.648, bin2_IDBA_re-assembly_contigs.fa_assembly.RAST.CDS.346, bin2_IDBA_re-assembly_contigs.fa_assembly.RAST.CDS.648_mRNA, bin2_IDBA_re-assembly_contigs.fa_assembly.RAST.CDS.346_mRNA, bin2_IDBA_re-assembly_contigs.fa_assembly.RAST.CDS.411